Aminobenzoate degradation in Pseudomonas syringae pv. syringae (strain B728a)
Subsystem of Path2Models BMID000000140714, a genome-scale metabolic model of Pseudomonas syringae pv. syringae (strain B728a). It holds 14 reactions and 17 genes.
The model assigns no subsystems; reactions are grouped by the KEGG pathway of their KEGG reaction, so a group may be only a fragment of its pathway. Arrows are two-way because the pipeline did not curate directions.

reaction | equation | compartment | EC | gene rule | PMID
(S)-3-Hydroxybutanoyl-CoA hydro-lyase | H2O + crotonoyl-CoA(4-) <=> (S)-3-hydroxybutanoyl-CoA(4-) | intracellular | 4.2.1.-, 4.2.1.116, 4.2.1.17, 4.2.1.55 | Psyr_1875 or Psyr_2452 or Psyr_3030 or Psyr_3290 or MetaCyc_GJ94_754_MONOMER or MetaCyc_GJ94_1803_MONOMER or MetaCyc_GJ94_3075_MONOMER | -
Benzaldehyde:NAD+ oxidoreductase | H2O + benzaldehyde + NAD(+) <=> 2 H(+) + NADH(2-) + benzoate | intracellular | 1.17.1.4, 1.2.1.21, 1.2.1.24, 1.2.1.28, 1.2.1.29, 1.2.1.3, 1.2.1.36, 1.2.1.39, 1.2.1.5, 1.2.1.64, 1.5.1.12 | Psyr_2734 | -
Acylamide aminohydrolase | H2O + benzamide <=> NH4(+) + benzoate | intracellular | 3.5.1.13, 3.5.1.4, 3.5.5.1 | Psyr_2208 or Psyr_4268 | -
benzaldehyde:NADP+ oxidoreductase | H2O + benzaldehyde + NADP(+) <=> 2 H(+) + benzoate + NADPH | intracellular | 1.2.1.28, 1.2.1.5, 1.2.1.7 | Psyr_2734 | -
4-hydroxybenzaldehyde:NAD+ oxidoreductase | H2O + 4-hydroxybenzaldehyde + NAD(+) <=> 2 H(+) + NADH(2-) + 4-hydroxybenzoate | intracellular | 1.17.1.4, 1.2.1.28, 1.2.1.64, 1.2.1.67 | Psyr_2734 | -
4-Hydroxybenzoate:CoA ligase (AMP-forming) | diphosphate(3-) + AMP + 4-hydroxybenzoyl-CoA(4-) <=> CoA + 4-hydroxybenzoate + ATP | intracellular | 6.2.1.27 | Psyr_1411 | -
4-Hydroxybenzaldehyde:NADP+ oxidoreductase | H2O + NADP(+) + 4-hydroxybenzaldehyde <=> 2 H(+) + 4-hydroxybenzoate + NADPH | intracellular | 1.2.1.-, 1.2.1.64, 1.2.1.7 | Psyr_2734 | -
vanillate:oxygen oxidoreductase (demethylating) | H2O + 3,4-dihydroxybenzoate + formaldehyde + NAD(+) <=> H(+) + NADH(2-) + dioxygen + vanillate | intracellular | 1.14.13.82 | Psyr_2708 or Psyr_2709 | -
R07668 | H(+) + cob(I)alamin + vanillate <=> 3,4-dihydroxybenzoate + Methylcobalamin | intracellular | 2.1.1.- | Psyr_2708 or Psyr_2709 | -
RXN-2.c | 3,4-dihydroxybenzoate + 5-methyltetrahydrofolate(2-) <=> (6S)-5,6,7,8-tetrahydrofolate + vanillate | intracellular | 2.1.1.- | Psyr_2708 or Psyr_2709 | -
4-Nitrophenyl phosphate phosphohydrolase | H2O + 4-nitrophenyl phosphate <=> H(+) + 4-nitrophenolate + phosphate | intracellular | 3.1.3.1, 3.1.3.2, 3.1.3.41 | Psyr_0872 or Psyr_4171 or Psyr_4500 | -
R05548 | H2O + paraoxon <=> 2 H(+) + diethylphosphate + 4-nitrophenolate | intracellular | 3.1.8.1 | MetaCyc_GJ94_785_MONOMER | -
R05486 | H2O + diethylthiophosphate <=> H(+) + diethylphosphate + hydrogen sulfide | intracellular | - | - | -
R05421 | H2O + parathion <=> 2 H(+) + diethylthiophosphate + 4-nitrophenolate | intracellular | 3.1.8.1 | MetaCyc_GJ94_785_MONOMER | -

Genes: Psyr_1875, Psyr_2452, Psyr_3030, Psyr_3290, MetaCyc_GJ94_754_MONOMER, MetaCyc_GJ94_1803_MONOMER, MetaCyc_GJ94_3075_MONOMER, Psyr_2734, Psyr_0872, Psyr_4171, Psyr_4500, Psyr_2708, Psyr_2709, Psyr_2208, Psyr_4268, Psyr_1411, MetaCyc_GJ94_785_MONOMER